One subsystem of KBase model GCF_000196095.1, a genome-scale metabolic model of Vibrio parahaemolyticus RIMD 2210633: 104 reactions and 19 genes.
The model file names no subsystems; reactions are grouped by the subsystem or pathway that their identifiers have in BiGG, VMH, KEGG or MetaCyc, so a group may be only a fragment of its pathway.

- H2O + 1-Acyl-sn-glycero-3-phosphoethanolamine hexadec-9-enoyl ⇌ H+ + Glycerophosphoethanolamine + hexadecenoate in the cytosol. Lysophospholipase L1 (2-acylglycerophosphoethanolamine, n-C16:1) (periplasm) (EC 3.1.1.5), encoded by VP_RS14720.
- H2O + 2-Acyl-sn-glycero-3-phosphoethanolamine dodecanoyl ⇌ H+ + Glycerophosphoethanolamine + ddca in the cytosol. Lysophospholipase L2 (2-acylglycerophosphoethanolamine, n-C12:0) (EC 3.1.1.5), encoded by VP_RS14720.
- H2O + L-2-Lysophosphatidylethanolamine ⇌ H+ + Glycerophosphoethanolamine + octadecenoate in the cytosol. Lysophospholipase L1 (2-acylglycerophosphoethanolamine, n-C18:1) (periplasm) (EC 3.1.1.5), encoded by VP_RS14720.
- H2O + 2-Acyl-sn-glycero-3-phosphoethanolamine (n-C16:0) ⇌ H+ + Palmitate + Glycerophosphoethanolamine in the cytosol. Lysophospholipase L2 (2-acylglycerophosphoethanolamine, n-C16:0) (EC 3.1.1.5), encoded by VP_RS14720.
- H2O + 1-hexadecanoyl-sn-glycerol 3-phosphate ⇌ 2 H+ + Glycerol-3-phosphate + Palmitate in the cytosol. Lysophospholipase L1 (2-acylglycerophosphotidate, n-C16:0) (periplasm) (EC 3.1.1.5), encoded by VP_RS14720.
- H2O + 2-dodecanoyl-sn-glycerol 3-phosphate ⇌ 2 H+ + Glycerol-3-phosphate + ddca in the cytosol. Lysophospholipase L2 (2-acylglycerophosphotidate, n-C12:0) (EC 3.1.1.5), encoded by VP_RS14720.
- H2O + 1-dodecanoyl-sn-glycerol 3-phosphate ⇌ H+ + Glycerol-3-phosphate + ddca in the cytosol. Lysophospholipase L1 (2-acylglycerophosphotidate, n-C12:0) (periplasm) (EC 3.1.1.5), encoded by VP_RS14720.
- H2O + 2-octadec-11-enoyl-sn-glycerol 3-phosphate ⇌ 2 H+ + Glycerol-3-phosphate + octadecenoate in the cytosol. Lysophospholipase L2 (2-acylglycerophosphotidate, n-C18:1) (EC 3.1.1.5), encoded by VP_RS14720.
- H2O + 1-octadec-11-enoyl-sn-glycerol 3-phosphate ⇌ 2 H+ + Glycerol-3-phosphate + octadecenoate in the cytosol. Lysophospholipase L1 (2-acylglycerophosphotidate, n-C18:1) (periplasm) (EC 3.1.1.5), encoded by VP_RS14720.
- NADP + Glycerol-3-phosphate ⇌ NADPH + H+ + Glycerone-phosphate in the cytosol. sn-Glycerol-3-phosphate:NADP+ 2-oxidoreductase (EC 1.1.1.94), encoded by gpsA. KEGG R00844.
- NAD + Glycerol-3-phosphate ⇌ NADH + H+ + Glycerone-phosphate in the cytosol. sn-Glycerol-3-phosphate:NAD+ 2-oxidoreductase (EC 1.1.1.8, 1.1.1.94), encoded by gpsA. KEGG R00842.
- FAD + H+ + Glycerol-3-phosphate ⇌ Glycerone-phosphate + FADH2 in the cytosol. sn-Glycerol-3-phosphate:(acceptor) 2-oxidoreductase (EC 1.1.5.3, 1.1.99.5), encoded by glpD. KEGG R00848.
- H+ + Glycerol-3-phosphate + Octadecanoyl-ACP → ACP + 1-octadecanoyl-sn-glycerol 3-phosphate in the cytosol. glycerol-3-phosphate acyltransferase (C18:0) (EC 2.3.1.15), encoded by plsB or (plsX and plsY).
- H2O + 1-octadecanoyl-sn-glycerol 3-phosphate ⇌ H+ + Glycerol-3-phosphate + ocdca in the cytosol. Lysophospholipase L1 (2-acylglycerophosphotidate, n-C18:0) (periplasm) (EC 3.1.1.5), encoded by VP_RS14720.
- Glycerol-3-phosphate + CDP-1,2-dihexadecanoylglycerol ⇌ CMP + Phosphatidylglycerophosphate dihexadecanoyl in the cytosol. Phosphatidylglycerol synthase (n-C16:0) (EC 2.7.8.5), encoded by pgsA.
- H2O + Phosphatidylglycerophosphate dihexadecanoyl → Phosphate + H+ + Phosphatidylglycerol dihexadecanoyl in the cytosol. phosphatidylglycerol phosphate phosphatase (n-C16:0) (EC 3.1.3.27), encoded by pgpA or VP_RS15870.
- Glycerol-3-phosphate + CDP-1,2-dioctadec-11-enoylglycerol ⇌ CMP + Phosphatidylglycerophosphate dioctadec-11-enoyl in the cytosol. Phosphatidylglycerol synthase (n-C18:1) (EC 2.7.8.5), encoded by pgsA.
- H2O + Phosphatidylglycerophosphate dioctadec-11-enoyl → Phosphate + H+ + Phosphatidylglycerol dioctadec-11-enoyl in the cytosol. phosphatidylglycerol phosphate phosphatase (n-C18:1) (EC 3.1.3.27), encoded by pgpA or VP_RS15870.
- H2O + 2-octadecanoyl-sn-glycerol 3-phosphate ⇌ 2 H+ + Glycerol-3-phosphate + ocdca in the cytosol. Lysophospholipase L2 (2-acylglycerophosphotidate, n-C18:0) (EC 3.1.1.5), encoded by VP_RS14720.
- H2O + 2-hexadec-9-enoyl-sn-glycerol 3-phosphate ⇌ 2 H+ + Glycerol-3-phosphate + hexadecenoate in the cytosol. Lysophospholipase L2 (2-acylglycerophosphotidate, n-C16:1) (EC 3.1.1.5), encoded by VP_RS14720.
- Glycerol-3-phosphate + Dodecanoyl-ACP → ACP + 1-dodecanoyl-sn-glycerol 3-phosphate in the cytosol. glycerol-3-phosphate acyltransferase (C12:0) (EC 2.3.1.15), encoded by plsB or (plsX and plsY).
- H+ + Dodecanoyl-ACP + 1-dodecanoyl-sn-glycerol 3-phosphate → ACP + 1,2-didodecanoyl-sn-glycerol 3-phosphate in the cytosol. 1-tetradecanoyl-sn-glycerol 3-phosphate O-acyltransferase (n-C12:0) (EC 2.3.1.51), encoded by VP_RS04565 and VP_RS13035 and VP_RS21140.
- CTP + 1,2-didodecanoyl-sn-glycerol 3-phosphate ⇌ PPi + H+ + CDP-1,2-didodecanoylglycerol in the cytosol. CDP-diacylglycerol synthetase (n-C12:0) (EC 2.7.7.41), encoded by VP_RS11225.
- L-Serine + CDP-1,2-didodecanoylglycerol → CMP + 2 H+ + phosphatidylserine didodecanoyl in the cytosol. Phosphatidylserine syntase (n-C12:0) (EC 2.7.8.8), encoded by pssA.
- 2 H+ + phosphatidylserine didodecanoyl ⇌ CO2 + phosphatidylethanolamine didodecanoyl in the cytosol. Phosphatidylserine decarboxylase (n-C12:0) (EC 4.1.1.65), encoded by asd.
- Glycerol-3-phosphate + CDP-1,2-didodecanoylglycerol ⇌ CMP + Phosphatidylglycerophosphate didodecanoyl in the cytosol. Phosphatidylglycerol synthase (n-C12:0) (EC 2.7.8.5), encoded by pgsA.
- H2O + Phosphatidylglycerophosphate didodecanoyl → Phosphate + H+ + Phosphatidylglycerol didodecanoyl in the cytosol. phosphatidylglycerol phosphate phosphatase (n-C14:0) (EC 3.1.3.27), encoded by pgpA or VP_RS15870.
- ATP + 1,2-Diacyl-sn-glycerol didodecanoyl ⇌ ADP + 1,2-didodecanoyl-sn-glycerol 3-phosphate in the cytosol. diacylglycerol kinase (n-C12:0) (EC 2.7.1.107), encoded by VP_RS21295 and VP_RS00955.
- Glycerol-3-phosphate + CDP-1,2-dioctadecanoylglycerol ⇌ CMP + Phosphatidylglycerophosphate dioctadecanoyl in the cytosol. Phosphatidylglycerol synthase (n-C18:0) (EC 2.7.8.5), encoded by pgsA.
- H2O + Phosphatidylglycerophosphate dioctadecanoyl → Phosphate + H+ + Phosphatidylglycerol dioctadecanoyl in the cytosol. phosphatidylglycerol phosphate phosphatase (n-C18:0) (EC 3.1.3.27), encoded by pgpA or VP_RS15870.
- H2O + 2-hexadecanoyl-sn-glycerol 3-phosphate ⇌ 2 H+ + Glycerol-3-phosphate + Palmitate in the cytosol. Lysophospholipase L2 (2-acylglycerophosphotidate, n-C16:0) (EC 3.1.1.5), encoded by VP_RS14720.
- Glycerol-3-phosphate + Myristoyl-ACP → ACP + 1-tetradecanoyl-sn-glycerol 3-phosphate in the cytosol. glycerol-3-phosphate acyltransferase (C14:0) (EC 2.3.1.15), encoded by plsB or (plsX and plsY).
- H+ + Myristoyl-ACP + 1-tetradecanoyl-sn-glycerol 3-phosphate → ACP + 1,2-ditetradecanoyl-sn-glycerol 3-phosphate in the cytosol. 1-tetradecanoyl-sn-glycerol 3-phosphate O-acyltransferase (n-C14:0) (EC 2.3.1.51), encoded by VP_RS04565 and VP_RS13035 and VP_RS21140.
- CTP + 1,2-ditetradecanoyl-sn-glycerol 3-phosphate ⇌ PPi + H+ + CDP-1,2-ditetradecanoylglycerol in the cytosol. CDP-diacylglycerol synthetase (n-C14:0) (EC 2.7.7.41), encoded by VP_RS11225.
- L-Serine + CDP-1,2-ditetradecanoylglycerol → CMP + 2 H+ + phosphatidylserine ditetradecanoyl in the cytosol. Phosphatidylserine syntase (n-C14:0) (EC 2.7.8.8), encoded by pssA.
- 2 H+ + phosphatidylserine ditetradecanoyl ⇌ CO2 + phosphatidylethanolamine ditetradecanoyl in the cytosol. Phosphatidylserine decarboxylase (n-C14:0) (EC 4.1.1.65), encoded by asd.
- Glycerol-3-phosphate + CDP-1,2-ditetradecanoylglycerol ⇌ CMP + Phosphatidylglycerophosphate ditetradecanoyl in the cytosol. Phosphatidylglycerol synthase (n-C14:0) (EC 2.7.8.5), encoded by pgsA.
- H2O + Phosphatidylglycerophosphate ditetradecanoyl → Phosphate + H+ + Phosphatidylglycerol ditetradecanoyl in the cytosol. phosphatidylglycerol phosphate phosphatase (n-C14:0) (EC 3.1.3.27), encoded by pgpA or VP_RS15870.
- ATP + 1,2-Diacyl-sn-glycerol ditetradecanoyl ⇌ ADP + 1,2-ditetradecanoyl-sn-glycerol 3-phosphate in the cytosol. diacylglycerol kinase (n-C14:0) (EC 2.7.1.107), encoded by VP_RS21295 and VP_RS00955.
- H2O + 1-tetradecanoyl-sn-glycerol 3-phosphate ⇌ H+ + Glycerol-3-phosphate + Myristic acid in the cytosol. Lysophospholipase L1 (2-acylglycerophosphotidate, n-C14:0) (periplasm) (EC 3.1.1.5), encoded by VP_RS14720.
- 2 H+ + Glycerol-3-phosphate + Octadecenoyl-ACP → ACP + 1-octadec-11-enoyl-sn-glycerol 3-phosphate in the cytosol. glycerol-3-phosphate acyltransferase (C18:1) (EC 2.3.1.15), encoded by plsB or (plsX and plsY).
- H+ + Octadecenoyl-ACP + 1-octadec-11-enoyl-sn-glycerol 3-phosphate → ACP + 1,2-dioctadec-11-enoyl-sn-glycerol 3-phosphate in the cytosol. 1-octadec-7-enoyl-sn-glycerol 3-phosphate O-acyltransferase (n-C18:1) (EC 2.3.1.51), encoded by VP_RS04565 and VP_RS13035 and VP_RS21140.
- ATP + 1,2-Diacyl-sn-glycerol dioctadec-11-enoyl ⇌ ADP + 1,2-dioctadec-11-enoyl-sn-glycerol 3-phosphate in the cytosol. diacylglycerol kinase (n-C18:1) (EC 2.7.1.107), encoded by VP_RS21295 and VP_RS00955.
- CTP + 1,2-dioctadec-11-enoyl-sn-glycerol 3-phosphate ⇌ PPi + H+ + CDP-1,2-dioctadec-11-enoylglycerol in the cytosol. CDP-diacylglycerol synthetase (n-C18:1) (EC 2.7.7.41), encoded by VP_RS11225.
- L-Serine + CDP-1,2-dioctadec-11-enoylglycerol → CMP + 2 H+ + phosphatidylserine dioctadec-11-enoyl in the cytosol. Phosphatidylserine syntase (n-C18:1) (EC 2.7.8.8), encoded by pssA.
- 2 H+ + phosphatidylserine dioctadec-11-enoyl ⇌ CO2 + phosphatidylethanolamine dioctadec-11-enoyl in the cytosol. Phosphatidylserine decarboxylase (n-C18:1) (EC 4.1.1.65), encoded by asd.
- Glycerol-3-phosphate + CDP-1,2-ditetradec-7-enoylglycerol ⇌ CMP + Phosphatidylglycerophosphate ditetradec-7-enoyl in the cytosol. Phosphatidylglycerol synthase (n-C14:1) (EC 2.7.8.5), encoded by pgsA.
- H2O + Phosphatidylglycerophosphate ditetradec-7-enoyl → Phosphate + H+ + Phosphatidylglycerol ditetradec-7-enoyl in the cytosol. phosphatidylglycerol phosphate phosphatase (n-C14:1) (EC 3.1.3.27), encoded by pgpA or VP_RS15870.
- H2O + 2-tetradecanoyl-sn-glycerol 3-phosphate ⇌ 2 H+ + Glycerol-3-phosphate + Myristic acid in the cytosol. Lysophospholipase L2 (2-acylglycerophosphotidate, n-C14:0) (EC 3.1.1.5), encoded by VP_RS14720.
- 2 H+ + Glycerol-3-phosphate + Tetradecenoyl-ACP → ACP + 1-tetradec-7-enoyl-sn-glycerol 3-phosphate in the cytosol. glycerol-3-phosphate acyltransferase (C14:1) (EC 2.3.1.15), encoded by plsB or (plsX and plsY).
- H2O + 1-tetradec-7-enoyl-sn-glycerol 3-phosphate → 2 H+ + Glycerol-3-phosphate + tetradecenoate in the cytosol. Lysophospholipase L1 (2-acylglycerophosphotidate, n-C14:1) (periplasm) (EC 3.1.1.5), encoded by VP_RS14720.
- 2 H+ + Glycerol-3-phosphate + Hexadecenoyl-ACP → ACP + 1-hexadec-9-enoyl-sn-glycerol 3-phosphate in the cytosol. glycerol-3-phosphate acyltransferase (C16:1) (EC 2.3.1.15), encoded by plsB or (plsX and plsY).
- H+ + Hexadecenoyl-ACP + 1-hexadec-9-enoyl-sn-glycerol 3-phosphate → ACP + 1,2-dihexadec-9-enoyl-sn-glycerol 3-phosphate in the cytosol. 1-hexadec-7-enoyl-sn-glycerol 3-phosphate O-acyltransferase (n-C16:1) (EC 2.3.1.51), encoded by VP_RS04565 and VP_RS13035 and VP_RS21140.
- CTP + 1,2-dihexadec-9-enoyl-sn-glycerol 3-phosphate ⇌ PPi + H+ + CDP-1,2-dihexadec-9-enoylglycerol in the cytosol. CDP-diacylglycerol synthetase (n-C16:1) (EC 2.7.7.41), encoded by VP_RS11225.
- L-Serine + CDP-1,2-dihexadec-9-enoylglycerol → CMP + 2 H+ + phosphatidylserine dihexadec-9-enoyl in the cytosol. Phosphatidylserine syntase (n-C16:1) (EC 2.7.8.8), encoded by pssA.
- 2 H+ + phosphatidylserine dihexadec-9-enoyl ⇌ CO2 + phosphatidylethanolamine dihexadec-9enoyl in the cytosol. Phosphatidylserine decarboxylase (n-C16:1) (EC 4.1.1.65), encoded by asd.
- Glycerol-3-phosphate + CDP-1,2-dihexadec-9-enoylglycerol ⇌ CMP + Phosphatidylglycerophosphate dihexadec-9-enoyl in the cytosol. Phosphatidylglycerol synthase (n-C16:1) (EC 2.7.8.5), encoded by pgsA.
- H2O + Phosphatidylglycerophosphate dihexadec-9-enoyl → Phosphate + H+ + Phosphatidylglycerol dihexadec-9-enoyl in the cytosol. phosphatidylglycerol phosphate phosphatase (n-C16:1) (EC 3.1.3.27), encoded by pgpA or VP_RS15870.
- ATP + 1,2-Diacyl-sn-glycerol dihexadec-9-enoyl ⇌ ADP + 1,2-dihexadec-9-enoyl-sn-glycerol 3-phosphate in the cytosol. diacylglycerol kinase (n-C16:1) (EC 2.7.1.107), encoded by VP_RS21295 and VP_RS00955.
- H2O + 1-hexadec-9-enoyl-sn-glycerol 3-phosphate ⇌ 2 H+ + Glycerol-3-phosphate + hexadecenoate in the cytosol. Lysophospholipase L1 (2-acylglycerophosphotidate, n-C16:1) (periplasm) (EC 3.1.1.5), encoded by VP_RS14720.
- 2 H+ + Glycerol-3-phosphate + Palmitoyl-ACP → ACP + 1-hexadecanoyl-sn-glycerol 3-phosphate in the cytosol. glycerol-3-phosphate acyltransferase (C16:0) (EC 2.3.1.15), encoded by plsB or (plsX and plsY).
- H+ + Palmitoyl-ACP + 1-hexadecanoyl-sn-glycerol 3-phosphate → ACP + 1,2-dihexadecanoyl-sn-glycerol 3-phosphate in the cytosol. 1-hexadecanoyl-sn-glycerol 3-phosphate O-acyltransferase (n-C16:0) (EC 2.3.1.51), encoded by VP_RS04565 and VP_RS13035 and VP_RS21140.
- ATP + 1,2-Diacyl-sn-glycerol dihexadecanoyl ⇌ ADP + 1,2-dihexadecanoyl-sn-glycerol 3-phosphate in the cytosol. diacylglycerol kinase (n-C16:0) (EC 2.7.1.107), encoded by VP_RS21295 and VP_RS00955.
- CTP + 1,2-dihexadecanoyl-sn-glycerol 3-phosphate ⇌ PPi + H+ + CDP-1,2-dihexadecanoylglycerol in the cytosol. CDP-diacylglycerol synthetase (n-C16:0) (EC 2.7.7.41), encoded by VP_RS11225.
- L-Serine + CDP-1,2-dihexadecanoylglycerol → CMP + 2 H+ + phosphatidylserine dihexadecanoyl in the cytosol. Phosphatidylserine syntase (n-C16:0) (EC 2.7.8.8), encoded by pssA.
- 2 H+ + phosphatidylserine dihexadecanoyl ⇌ CO2 + phosphatidylethanolamine dihexadecanoyl in the cytosol. Phosphatidylserine decarboxylase (n-C16:0) (EC 4.1.1.65), encoded by asd.
- H2O + 1-Acyl-sn-glycero-3-phosphoglycerol hexadec-9-enoyl ⇌ H+ + Glycerophosphoglycerol + hexadecenoate in the cytosol. Lysophospholipase L1 (2-acylglycerophosphoglycerol, n-C16:1) (periplasm) (EC 3.1.1.5), encoded by VP_RS14720.
- H2O + Glycerophosphoglycerol → H+ + Glycerol-3-phosphate + Glycerol in the cytosol. Glycerophosphodiester phosphodiesterase (Glycerophosphoglycerol) (EC 3.1.4.46), encoded by VP_RS15985 and glpQ.
- H2O + 2-Acyl-sn-glycero-3-phosphoglycerol dodecanoyl ⇌ H+ + ddca + Glycerophosphoglycerol in the cytosol. Lysophospholipase L2 (2-acylglycerophosphoglycerol, n-C12:0) (EC 3.1.1.5), encoded by VP_RS14720.
- H2O + 1-Acyl-sn-glycero-3-phosphoethanolamine dodecanoyl ⇌ H+ + Glycerophosphoethanolamine + ddca in the cytosol. Lysophospholipase L1 (2-acylglycerophosphoethanolamine, n-C12:0) (periplasm) (EC 3.1.1.5), encoded by VP_RS14720.
- H2O + 2-Acyl-sn-glycero-3-phosphoethanolamine octadec-11-enoyl ⇌ H+ + Glycerophosphoethanolamine + octadecenoate in the cytosol. Lysophospholipase L2 (2-acylglycerophosphoethanolamine, n-C18:1) (EC 3.1.1.5), encoded by VP_RS14720.
- H2O + 2-Acyl-sn-glycero-3-phosphoethanolamine tetradecanoyl ⇌ H+ + Glycerophosphoethanolamine + Myristic acid in the cytosol. Lysophospholipase L2 (2-acylglycerophosphoethanolamine, n-C14:0) (EC 3.1.1.5), encoded by VP_RS14720.
- H2O + 2-Acyl-sn-glycero-3-phosphoethanolamine (n-C18:0) ⇌ H+ + Glycerophosphoethanolamine + ocdca in the cytosol. Lysophospholipase L2 (2-acylglycerophosphoethanolamine, n-C18:0) (EC 3.1.1.5), encoded by VP_RS14720.
- H2O + 1-Acyl-sn-glycero-3-phosphoethanolamine tetradecanoyl ⇌ H+ + Glycerophosphoethanolamine + Myristic acid in the cytosol. Lysophospholipase L1 (2-acylglycerophosphoethanolamine, n-C14:0) (periplasm) (EC 3.1.1.5), encoded by VP_RS14720.
- H2O + Glycerophosphoethanolamine → H+ + Glycerol-3-phosphate + Aminoethanol in the cytosol. sn-Glycero-3-phosphoethanolamine glycerophosphohydrolase (EC 3.1.4.2, 3.1.4.46), encoded by VP_RS15985 and glpQ. KEGG R01470.
- H2O + 1-Acyl-sn-glycero-3-phosphoethanolamine hexadecanoyl ⇌ H+ + Palmitate + Glycerophosphoethanolamine in the cytosol. Lysophospholipase L1 (2-acylglycerophosphoethanolamine, n-C16:0) (periplasm) (EC 3.1.1.5), encoded by VP_RS14720.
- H2O + 1-Acyl-sn-glycero-3-phosphoglycerol hexadecanoyl ⇌ H+ + Palmitate + Glycerophosphoglycerol in the cytosol. Lysophospholipase L1 (2-acylglycerophosphoglycerol, n-C16:0) (periplasm) (EC 3.1.1.5), encoded by VP_RS14720.
- H2O + 2-Acyl-sn-glycero-3-phosphoglycerol hexadecanoyl ⇌ H+ + Palmitate + Glycerophosphoglycerol in the cytosol. Lysophospholipase L2 (2-acylglycerophosphoglycerol, n-C16:0) (EC 3.1.1.5), encoded by VP_RS14720.
- H2O + 1-Acyl-sn-glycero-3-phosphoglycerol octadecanoyl ⇌ H+ + ocdca + Glycerophosphoglycerol in the cytosol. Lysophospholipase L1 (2-acylglycerophosphoglycerol, n-C18:0) (periplasm) (EC 3.1.1.5), encoded by VP_RS14720.
- H2O + 2-Acyl-sn-glycero-3-phosphoglycerol octadecanoyl ⇌ H+ + ocdca + Glycerophosphoglycerol in the cytosol. Lysophospholipase L2 (2-acylglycerophosphoglycerol, n-C18:0) (EC 3.1.1.5), encoded by VP_RS14720.
- H2O + 1-Acyl-sn-glycero-3-phosphoglycerol tetradec-7-enoyl ⇌ H+ + Glycerophosphoglycerol + tetradecenoate in the cytosol. Lysophospholipase L1 (2-acylglycerophosphoglycerol, n-C14:1) (periplasm) (EC 3.1.1.5), encoded by VP_RS14720.
- H2O + 2-Acyl-sn-glycero-3-phosphoglycerol tetradecanoyl ⇌ H+ + Glycerophosphoglycerol + Myristic acid in the cytosol. Lysophospholipase L2 (2-acylglycerophosphoglycerol, n-C14:0) (EC 3.1.1.5), encoded by VP_RS14720.
- H2O + 2-Acyl-sn-glycero-3-phosphoglycerol octadec-11-enoyl ⇌ H+ + Glycerophosphoglycerol + octadecenoate in the cytosol. Lysophospholipase L2 (2-acylglycerophosphoglycerol, n-C18:1) (EC 3.1.1.5), encoded by VP_RS14720.
- H2O + 1-Acyl-sn-glycero-3-phosphoglycerol dodecanoyl ⇌ H+ + ddca + Glycerophosphoglycerol in the cytosol. Lysophospholipase L1 (2-acylglycerophosphoglycerol, n-C12:0) (periplasm) (EC 3.1.1.5), encoded by VP_RS14720.
- H2O + 1-Acyl-sn-glycero-3-phosphoglycerol tetradecanoyl ⇌ H+ + Glycerophosphoglycerol + Myristic acid in the cytosol. Lysophospholipase L1 (2-acylglycerophosphoglycerol, n-C14:0) (periplasm) (EC 3.1.1.5), encoded by VP_RS14720.
- H2O + 1-Acyl-sn-glycero-3-phosphoglycerol octadec-11-enoyl ⇌ H+ + Glycerophosphoglycerol + octadecenoate in the cytosol. Lysophospholipase L1 (2-acylglycerophosphoglycerol, n-C18:1) (periplasm) (EC 3.1.1.5), encoded by VP_RS14720.
- H2O + 2-Acyl-sn-glycero-3-phosphoglycerol hexadec-9-enoyl ⇌ H+ + Glycerophosphoglycerol + hexadecenoate in the cytosol. Lysophospholipase L2 (2-acylglycerophosphoglycerol, n-C16:1) (EC 3.1.1.5), encoded by VP_RS14720.
- H2O + 2-Acyl-sn-glycero-3-phosphoethanolamine hexadec-9-enoyl ⇌ H+ + Glycerophosphoethanolamine + hexadecenoate in the cytosol. Lysophospholipase L2 (2-acylglycerophosphoethanolamine, n-C16:1) (EC 3.1.1.5), encoded by VP_RS14720.
- H2O + 1-Acyl-sn-glycero-3-phosphoethanolamine tetradec-7-enoyl ⇌ H+ + Glycerophosphoethanolamine + tetradecenoate in the cytosol. Lysophospholipase L1 (2-acylglycerophosphoethanolamine, n-C14:1) (periplasm) (EC 3.1.1.5), encoded by VP_RS14720.
- H+ + Tetradecenoyl-ACP + 1-tetradec-7-enoyl-sn-glycerol 3-phosphate → ACP + 1,2-ditetradec-7-enoyl-sn-glycerol 3-phosphate in the cytosol. 1-tetradec-7-enoyl-sn-glycerol 3-phosphate O-acyltransferase (n-C14:1) (EC 2.3.1.51), encoded by VP_RS04565 and VP_RS13035 and VP_RS21140.
- ATP + 1,2-Diacyl-sn-glycerol ditetradec-7-enoyl ⇌ ADP + 1,2-ditetradec-7-enoyl-sn-glycerol 3-phosphate in the cytosol. diacylglycerol kinase (n-C14:1) (EC 2.7.1.107), encoded by VP_RS21295 and VP_RS00955.
- CTP + 1,2-ditetradec-7-enoyl-sn-glycerol 3-phosphate ⇌ PPi + H+ + CDP-1,2-ditetradec-7-enoylglycerol in the cytosol. CDP-diacylglycerol synthetase (n-C14:1) (EC 2.7.7.41), encoded by VP_RS11225.
- L-Serine + CDP-1,2-ditetradec-7-enoylglycerol → CMP + 2 H+ + phosphatidylserine ditetradec-7-enoyl in the cytosol. Phosphatidylserine syntase (n-C14:1) (EC 2.7.8.8), encoded by pssA.
- 2 H+ + phosphatidylserine ditetradec-7-enoyl ⇌ CO2 + phosphatidylethanolamine ditetradec-7-enoyl in the cytosol. Phosphatidylserine decarboxylase (n-C14:1) (EC 4.1.1.65), encoded by asd.
- 2 H+ + Octadecanoyl-ACP + 1-octadecanoyl-sn-glycerol 3-phosphate → ACP + 1,2-dioctadecanoyl-sn-glycerol 3-phosphate in the cytosol. 1-octadecanoyl-sn-glycerol 3-phosphate O-acyltransferase (n-C18:0) (EC 2.3.1.51), encoded by VP_RS04565 and VP_RS13035 and VP_RS21140.
- CTP + 1,2-dioctadecanoyl-sn-glycerol 3-phosphate ⇌ PPi + H+ + CDP-1,2-dioctadecanoylglycerol in the cytosol. CDP-diacylglycerol synthetase (n-C18:0) (EC 2.7.7.41), encoded by VP_RS11225.
- L-Serine + CDP-1,2-dioctadecanoylglycerol → CMP + 2 H+ + phosphatidylserine dioctadecanoyl in the cytosol. Phosphatidylserine syntase (n-C18:0) (EC 2.7.8.8), encoded by pssA.
- 2 H+ + phosphatidylserine dioctadecanoyl ⇌ CO2 + phosphatidylethanolamine dioctadecanoyl in the cytosol. Phosphatidylserine decarboxylase (n-C18:0) (EC 4.1.1.65), encoded by asd.
- ATP + 1,2-Diacyl-sn-glycerol dioctadecanoyl ⇌ ADP + 1,2-dioctadecanoyl-sn-glycerol 3-phosphate in the cytosol. diacylglycerol kinase (n-C18:0) (EC 2.7.1.107), encoded by VP_RS21295 and VP_RS00955.
- H2O + Glycerophosphocholine → H+ + Glycerol-3-phosphate + Choline in the cytosol. sn-Glycero-3-phosphocholine glycerophosphohydrolase (EC 3.1.4.2, 3.1.4.46), encoded by VP_RS15985 and glpQ. KEGG R01030.
- H2O + 2-Acyl-sn-glycero-3-phosphoglycerol tetradec-7-enoyl → H+ + Glycerophosphoglycerol + tetradecenoate in the cytosol. Lysophospholipase L2 (2-acylglycerophosphoglycerol, n-C14:1) (EC 3.1.1.5), encoded by VP_RS14720.
- H2O + 2-Acyl-sn-glycero-3-phosphoethanolamine tetradec-7-enoyl → H+ + Glycerophosphoethanolamine + tetradecenoate in the cytosol. Lysophospholipase L2 (2-acylglycerophosphoethanolamine, n-C14:1) (EC 3.1.1.5), encoded by VP_RS14720.
- H2O + H+ + L-2-Lysophosphatidylethanolamine → Glycerophosphoethanolamine + ocdca in the cytosol. Lysophospholipase L1 (2-acylglycerophosphoethanolamine, n-C18:0) (periplasm) (EC 3.1.1.5), encoded by VP_RS14720.
- H2O + 2-tetradec-7-enoyl-sn-glycerol 3-phosphate → 2 H+ + Glycerol-3-phosphate + tetradecenoate in the cytosol. Lysophospholipase L2 (2-acylglycerophosphotidate, n-C14:1) (EC 3.1.1.5), encoded by VP_RS14720.

Genes: VP_RS14720, VP_RS04565, VP_RS13035, VP_RS21140, VP_RS21295, VP_RS00955, VP_RS11225, pssA, VP_RS15985, glpQ, asd, pgpA, VP_RS15870, gpsA, plsB, plsX, plsY, pgsA, glpD

Subsystem: Glycerophospholipid metabolism